One subsystem of Model Exported from COBRA Toolbox (emilpaulitz/PCM), a genome-scale metabolic model of Arabidopsis thaliana: 6 reactions and 11 genes.

reaction | equation | compartment | EC | gene rule | PMID
Chorismate pyruvate-lyase (amino-accepting) | Glutamine + Chorismate → Pyruvate + Glutamate + H+, proton + Anthranilate | chloroplast | 4.1.3.27 | (Lj2g3v1129570.1 and ASA2 and AT3G55870 and Lj2g3v1129570.1) or (Lj2g3v1129570.1 and ASA2 and AT3G55870 and Lj2g3v1129570.1) or (Lj2g3v1129570.1 and ASA2 and AT3G55870 and Lj2g3v1129570.1) or (Lj2g3v1129570.1 and ASA2 and ASA1 and Lj2g3v1129570.1) or (Lj2g3v1129570.1 and ASA2 and ASA1 and Lj2g3v1129570.1) or (Lj2g3v1129570.1 and ASA2 and ASA1 and Lj2g3v1129570.1) | -
(1S,2R)-1-C-(indol-3-yl)glycerol 3-phosphate D-glyceraldehyde-3-phosphate-lyase | Indoleglycerol phosphate ⇌ 2 H+, proton + Glyceraldehyde 3-phosphate + Indole | chloroplast | 4.2.1.20, 4.1.2.8 | (TSA1 and (Lj0g3v0362709.1 or Lj6g3v0896480.1)) or (TSA1 and (Lj0g3v0362709.1 or Lj6g3v0896480.1)) | -
N-(5-Phospho-beta-D-ribosyl)anthranilate ketol-isomerase | 3 H+, proton + N-(5-Phospho-D-ribosyl)anthranilate → 1-(2-Carboxyphenylamino)-1-deoxy-D-ribulose 5-phosphate | chloroplast | 5.3.1.24 | Lj0g3v0127829.1 or Lj6g3v0508400.1 | -
1-(2-Carboxyphenylamino)-1-deoxy-D-ribulose-5-phosphate carboxy-lyase(cyclizing) | 1-(2-Carboxyphenylamino)-1-deoxy-D-ribulose 5-phosphate → H2O, water + CO2, carbon dioxide + Indoleglycerol phosphate | chloroplast | 4.1.1.48 | Lj2g3v2843800.1 | -
L-serine hydro-lyase (adding indole; L-tryptophan-forming) | Serine + Indole → H2O, water + L-Tryptophan | chloroplast | 4.2.1.20 | (TSA1 and (Lj0g3v0362709.1 or Lj6g3v0896480.1)) or (TSA1 and (Lj0g3v0362709.1 or Lj6g3v0896480.1)) | -
N-(5-Phospho-D-ribosyl)anthranilate:pyrophosphate phosphoribosyl-transferase | Diphosphate, Pyrophosphate + N-(5-Phospho-D-ribosyl)anthranilate ⇌ Anthranilate + 5-Phosphoribosyl 1-pyrophosphate | chloroplast | 2.4.2.18 | Lj1g3v0395770.1 | -

Subsystem: MetaCyc:L-tryptophan biosynthesis